Rectum.out.p_ctg.gfa.seq.fa.len.circular.fa.143 (ParkinsonLab/ChickenGIT_modeling): folate polyglutamylation
Organism: an organism or community that the file does not name
3 reactions and 2 genes.

1. Formate:tetrahydrofolate ligase (ADP-forming) (rxn00690_c0), EC 6.3.4.3
   ATP + Formate + Tetrahydrofolate → Phosphate + ADP + 10-Formyltetrahydrofolate  (cytosol)
   Genes: Rectum_out_p_ctg_gfa_seq_fa_len_circular_456545_458212
   KEGG R00943; MetaNetX MNXR99672

2. 10-Formyltetrahydrofolate:L-glutamate ligase (ADP-forming) (rxn01210_c0), EC 6.3.2.12
   ATP + L-Glutamate + 10-Formyltetrahydrofolate → Phosphate + H+ + ADP + 10-Formyl-THF-L-glutamate  (cytosol)
   Genes: Rectum_out_p_ctg_gfa_seq_fa_len_circular_1433169_1431952
   MetaNetX MNXR107108

3. 7,8-dihydropteroate:L-glutamate ligase (ADP-forming) (rxn01603_c0), EC 6.3.2.12
   ATP + L-Glutamate + Dihydropteroate → Phosphate + H+ + ADP + Dihydrofolate  (cytosol)
   Genes: Rectum_out_p_ctg_gfa_seq_fa_len_circular_1433169_1431952
   MetaNetX MNXR97403

Genes: Rectum_out_p_ctg_gfa_seq_fa_len_circular_456545_458212, Rectum_out_p_ctg_gfa_seq_fa_len_circular_1433169_1431952